One subsystem of Phycisphaera-mikurensis (paromita98/RECONSTRUCTION-OF-GENOME-SCALE-METABOLIC-MODEL), a genome-scale metabolic model of Phycisphaera mikurensis: 6 reactions and 2 genes.

- 2-Oxoglutarate + L-Tryptophan ⇌ L-Glutamate + Indolepyruvate in the cytosol. L-Tryptophan:2-oxoglutarate aminotransferase (EC 2.6.1.1, 2.6.1.57, 2.6.1.27), encoded by NC_017080_1_2456569_2455376. KEGG R00684; MetaNetX MNXR104947.
- 2-Oxoglutarate + L-Phenylalanine ⇌ L-Glutamate + Phenylpyruvate in the cytosol. L-Phenylalanine:2-oxoglutarate aminotransferase (EC 2.6.1.1, 2.6.1.57, 2.6.1.27), encoded by NC_017080_1_2456569_2455376. MetaNetX MNXR102631.
- 2-Oxoglutarate + 5-Hydroxy-L-tryptophan ⇌ L-Glutamate + 5-Hydroxyindolepyruvate in the cytosol. 5-Hydroxy-L-tryptophan:2-oxoglutarate aminotransferase (EC 2.6.1.1, 2.6.1.57, 2.6.1.27), encoded by NC_017080_1_2456569_2455376. MetaNetX MNXR107675.
- H+ + Phenylpyruvate → CO2 + alpha-Tolualdehyde in the cytosol. phenylpyruvate carboxy-lyase (phenylacetaldehyde-forming) (EC 4.1.1.43), no gene assigned. MetaNetX MNXR103152.
- H2O + NAD + alpha-Tolualdehyde ⇌ H+ + NADH + PACT in the cytosol. Phenylacetaldehyde:NAD+ oxidoreductase (EC 1.2.1.39), encoded by NC_017080_1_3040685_3042103. KEGG R02536; MetaNetX MNXR95743.
- H+ + Indolepyruvate → CO2 + Indoleacetaldehyde in the cytosol. 3-(indol-3-yl)pyruvate carboxy-lyase [(2-indol-3-yl)acetaldehyde-forming] (EC 4.1.1.43), no gene assigned. KEGG R01974; MetaNetX MNXR100837.

Genes: NC_017080_1_2456569_2455376, NC_017080_1_3040685_3042103

Subsystem: L-phenylalanine degradation II (anaerobic)